Pathway: Fatty acid metabolism - Candidatus Legionella polyplacis
KEGG pathway les01212
Organism: Candidatus Legionella polyplacis (Prokaryotes > Bacteria > other Gammaproteobacteria > Legionella)
Genes are placed on KEGG's reference pathway by orthology. The organism may not use every step.
Class: Pathway map

[Fatty acid biosynthesis, elongation (module M00083, complete in this genome)]
1) Acetyl-[acyl-carrier protein] + Malonyl-[acyl-carrier protein] => Acetoacetyl-[acp]. Acetyl-[acyl-carrier protein] + Malonyl-[acyl-carrier protein] <=> Acetoacetyl-[acp] + CO2 + Acyl-carrier protein (R04355, EC 2.3.1.179). Catalysed by 3-oxoacyl-[acyl-carrier-protein] synthase II: fabF (CCU22_00280), CCU22_01555.
2) Acetoacetyl-[acp] => (3R)-3-Hydroxybutanoyl-[acyl-carrier protein]. (3R)-3-Hydroxybutanoyl-[acyl-carrier protein] + NADP+ <=> Acetoacetyl-[acp] + NADPH + H+ (R04533, EC 1.1.1.100). Catalysed by 3-oxoacyl-[acyl-carrier protein] reductase: fabG (CCU22_00290).
3) (3R)-3-Hydroxybutanoyl-[acyl-carrier protein] => But-2-enoyl-[acyl-carrier protein]. (3R)-3-Hydroxybutanoyl-[acyl-carrier protein] <=> But-2-enoyl-[acyl-carrier protein] + H2O (R04428, EC 4.2.1.59). Catalysed by 3-hydroxyacyl-[acyl-carrier-protein] dehydratase: fabZ (CCU22_01960).
4) But-2-enoyl-[acyl-carrier protein] => Butyryl-[acp]. Butyryl-[acp] + NAD+ <=> But-2-enoyl-[acyl-carrier protein] + NADH + H+ (R04429, EC 1.3.1.9). Catalysed by enoyl-[acyl-carrier protein] reductase I: CCU22_01255. Alternatively: Butyryl-[acp] + NADP+ <=> But-2-enoyl-[acyl-carrier protein] + NADPH + H+ (R04430, EC 1.3.1.10). Catalysed by enoyl-[acyl-carrier protein] reductase I: CCU22_01255.
5) Butyryl-[acp] + Malonyl-[acyl-carrier protein] => 3-Oxohexanoyl-[acp]. Butyryl-[acp] + Malonyl-[acyl-carrier protein] <=> 3-Oxohexanoyl-[acp] + CO2 + Acyl-carrier protein (R04952, EC 2.3.1.179). Catalysed by 3-oxoacyl-[acyl-carrier-protein] synthase II: fabF, CCU22_01555.
6) 3-Oxohexanoyl-[acp] => (3R)-3-Hydroxyhexanoyl-[acyl-carrier protein]. (3R)-3-Hydroxyhexanoyl-[acyl-carrier protein] + NADP+ <=> 3-Oxohexanoyl-[acp] + NADPH + H+ (R04953, EC 1.1.1.100). Catalysed by 3-oxoacyl-[acyl-carrier protein] reductase: fabG.
7) (3R)-3-Hydroxyhexanoyl-[acyl-carrier protein] => trans-Hex-2-enoyl-[acp]. (3R)-3-Hydroxyhexanoyl-[acyl-carrier protein] <=> trans-Hex-2-enoyl-[acp] + H2O (R04954, EC 4.2.1.59). Catalysed by 3-hydroxyacyl-[acyl-carrier-protein] dehydratase: fabZ.
8) trans-Hex-2-enoyl-[acp] => Hexanoyl-[acp]. Hexanoyl-[acp] + NAD+ <=> trans-Hex-2-enoyl-[acp] + NADH + H+ (R04955, EC 1.3.1.9). Catalysed by enoyl-[acyl-carrier protein] reductase I: CCU22_01255. Alternatively: Hexanoyl-[acp] + NADP+ <=> trans-Hex-2-enoyl-[acp] + NADPH + H+ (R04956, EC 1.3.1.10). Catalysed by enoyl-[acyl-carrier protein] reductase I: CCU22_01255.
9) Hexanoyl-[acp] + Malonyl-[acyl-carrier protein] => 3-Oxooctanoyl-[acp]. Hexanoyl-[acp] + Malonyl-[acyl-carrier protein] <=> 3-Oxooctanoyl-[acp] + CO2 + Acyl-carrier protein (R04957, EC 2.3.1.179). Catalysed by 3-oxoacyl-[acyl-carrier-protein] synthase II: fabF, CCU22_01555.
10) 3-Oxooctanoyl-[acp] => (3R)-3-Hydroxyoctanoyl-[acyl-carrier protein]. (3R)-3-Hydroxyoctanoyl-[acyl-carrier protein] + NADP+ <=> 3-Oxooctanoyl-[acp] + NADPH + H+ (R04536, EC 1.1.1.100). Catalysed by 3-oxoacyl-[acyl-carrier protein] reductase: fabG.
11) (3R)-3-Hydroxyoctanoyl-[acyl-carrier protein] => trans-Oct-2-enoyl-[acp]. (3R)-3-Hydroxyoctanoyl-[acyl-carrier protein] <=> trans-Oct-2-enoyl-[acp] + H2O (R04537, EC 4.2.1.59). Catalysed by 3-hydroxyacyl-[acyl-carrier-protein] dehydratase: fabZ.
12) trans-Oct-2-enoyl-[acp] => Octanoyl-[acp]. Octanoyl-[acp] + NAD+ <=> trans-Oct-2-enoyl-[acp] + NADH + H+ (R04958, EC 1.3.1.9). Catalysed by enoyl-[acyl-carrier protein] reductase I: CCU22_01255. Alternatively: Octanoyl-[acp] + NADP+ <=> trans-Oct-2-enoyl-[acp] + NADPH + H+ (R04959, EC 1.3.1.10). Catalysed by enoyl-[acyl-carrier protein] reductase I: CCU22_01255.
13) Octanoyl-[acp] + Malonyl-[acyl-carrier protein] => 3-Oxodecanoyl-[acp]. Octanoyl-[acp] + Malonyl-[acyl-carrier protein] <=> 3-Oxodecanoyl-[acp] + CO2 + Acyl-carrier protein (R04960, EC 2.3.1.179). Catalysed by 3-oxoacyl-[acyl-carrier-protein] synthase II: fabF, CCU22_01555.
14) 3-Oxodecanoyl-[acp] => (3R)-3-Hydroxydecanoyl-[acyl-carrier protein]. (3R)-3-Hydroxydecanoyl-[acyl-carrier protein] + NADP+ <=> 3-Oxodecanoyl-[acp] + NADPH (R04534, EC 1.1.1.100). Catalysed by 3-oxoacyl-[acyl-carrier protein] reductase: fabG.
15) (3R)-3-Hydroxydecanoyl-[acyl-carrier protein] => trans-Dec-2-enoyl-[acp]. (3R)-3-Hydroxydecanoyl-[acyl-carrier protein] <=> trans-Dec-2-enoyl-[acp] + H2O (R04535, EC 4.2.1.59). Catalysed by 3-hydroxyacyl-[acyl-carrier-protein] dehydratase: fabZ.
16) trans-Dec-2-enoyl-[acp] => Decanoyl-[acp]. Decanoyl-[acp] + NAD+ <=> trans-Dec-2-enoyl-[acp] + NADH + H+ (R04961, EC 1.3.1.9). Catalysed by enoyl-[acyl-carrier protein] reductase I: CCU22_01255. Alternatively: Decanoyl-[acp] + NADP+ <=> trans-Dec-2-enoyl-[acp] + NADPH + H+ (R04962, EC 1.3.1.10). Catalysed by enoyl-[acyl-carrier protein] reductase I: CCU22_01255.
17) Decanoyl-[acp] + Malonyl-[acyl-carrier protein] => 3-Oxododecanoyl-[acp]. Decanoyl-[acp] + Malonyl-[acyl-carrier protein] <=> 3-Oxododecanoyl-[acp] + CO2 + Acyl-carrier protein (R04963, EC 2.3.1.179). Catalysed by 3-oxoacyl-[acyl-carrier-protein] synthase II: fabF, CCU22_01555.
18) 3-Oxododecanoyl-[acp] => (3R)-3-Hydroxydodecanoyl-[acyl-carrier protein]. (3R)-3-Hydroxydodecanoyl-[acyl-carrier protein] + NADP+ <=> 3-Oxododecanoyl-[acp] + NADPH + H+ (R04964, EC 1.1.1.100). Catalysed by 3-oxoacyl-[acyl-carrier protein] reductase: fabG.
19) (3R)-3-Hydroxydodecanoyl-[acyl-carrier protein] => trans-Dodec-2-enoyl-[acp]. (3R)-3-Hydroxydodecanoyl-[acyl-carrier protein] <=> trans-Dodec-2-enoyl-[acp] + H2O (R04965, EC 4.2.1.59). Catalysed by 3-hydroxyacyl-[acyl-carrier-protein] dehydratase: fabZ.
20) trans-Dodec-2-enoyl-[acp] => Dodecanoyl-[acyl-carrier protein]. Dodecanoyl-[acyl-carrier protein] + NAD+ <=> trans-Dodec-2-enoyl-[acp] + NADH + H+ (R04724, EC 1.3.1.9). Catalysed by enoyl-[acyl-carrier protein] reductase I: CCU22_01255. Alternatively: Dodecanoyl-[acyl-carrier protein] + NADP+ <=> trans-Dodec-2-enoyl-[acp] + NADPH + H+ (R04725, EC 1.3.1.10). Catalysed by enoyl-[acyl-carrier protein] reductase I: CCU22_01255.
21) Dodecanoyl-[acyl-carrier protein] + Malonyl-[acyl-carrier protein] => 3-Oxotetradecanoyl-[acp]. Dodecanoyl-[acyl-carrier protein] + Malonyl-[acyl-carrier protein] <=> 3-Oxotetradecanoyl-[acp] + CO2 + Acyl-carrier protein (R04726, EC 2.3.1.179). Catalysed by 3-oxoacyl-[acyl-carrier-protein] synthase II: fabF, CCU22_01555.
22) 3-Oxotetradecanoyl-[acp] => (3R)-3-Hydroxytetradecanoyl-[acyl-carrier protein]. (3R)-3-Hydroxytetradecanoyl-[acyl-carrier protein] + NADP+ <=> 3-Oxotetradecanoyl-[acp] + NADPH + H+ (R04566, EC 1.1.1.100). Catalysed by 3-oxoacyl-[acyl-carrier protein] reductase: fabG.
23) (3R)-3-Hydroxytetradecanoyl-[acyl-carrier protein] => trans-Tetradec-2-enoyl-[acp]. (3R)-3-Hydroxytetradecanoyl-[acyl-carrier protein] <=> trans-Tetradec-2-enoyl-[acp] + H2O (R04568, EC 4.2.1.59). Catalysed by 3-hydroxyacyl-[acyl-carrier-protein] dehydratase: fabZ.
24) trans-Tetradec-2-enoyl-[acp] => Tetradecanoyl-[acp]. Tetradecanoyl-[acp] + NAD+ <=> trans-Tetradec-2-enoyl-[acp] + NADH + H+ (R04966, EC 1.3.1.9). Catalysed by enoyl-[acyl-carrier protein] reductase I: CCU22_01255. Alternatively: Tetradecanoyl-[acp] + NADP+ <=> trans-Tetradec-2-enoyl-[acp] + NADPH + H+ (R04967, EC 1.3.1.10). Catalysed by enoyl-[acyl-carrier protein] reductase I: CCU22_01255.
25) Tetradecanoyl-[acp] + Malonyl-[acyl-carrier protein] => 3-Oxohexadecanoyl-[acp]. Tetradecanoyl-[acp] + Malonyl-[acyl-carrier protein] <=> 3-Oxohexadecanoyl-[acp] + CO2 + Acyl-carrier protein (R04968, EC 2.3.1.179). Catalysed by 3-oxoacyl-[acyl-carrier-protein] synthase II: fabF, CCU22_01555.
26) 3-Oxohexadecanoyl-[acp] => (3R)-3-Hydroxypalmitoyl-[acyl-carrier protein]. (3R)-3-Hydroxypalmitoyl-[acyl-carrier protein] + NADP+ <=> 3-Oxohexadecanoyl-[acp] + NADPH + H+ (R04543, EC 1.1.1.100). Catalysed by 3-oxoacyl-[acyl-carrier protein] reductase: fabG.
27) (3R)-3-Hydroxypalmitoyl-[acyl-carrier protein] => trans-Hexadec-2-enoyl-[acp]. (3R)-3-Hydroxypalmitoyl-[acyl-carrier protein] <=> trans-Hexadec-2-enoyl-[acp] + H2O (R04544, EC 4.2.1.59). Catalysed by 3-hydroxyacyl-[acyl-carrier-protein] dehydratase: fabZ.
28) trans-Hexadec-2-enoyl-[acp] => Hexadecanoyl-[acp]. Hexadecanoyl-[acp] + NAD+ <=> trans-Hexadec-2-enoyl-[acp] + NADH + H+ (R04969, EC 1.3.1.9). Catalysed by enoyl-[acyl-carrier protein] reductase I: CCU22_01255. Alternatively: Hexadecanoyl-[acp] + NADP+ <=> trans-Hexadec-2-enoyl-[acp] + NADPH + H+ (R04970, EC 1.3.1.10). Catalysed by enoyl-[acyl-carrier protein] reductase I: CCU22_01255.

[Fatty acid biosynthesis, initiation (module M00082, complete in this genome)]
1) Acetyl-CoA => Malonyl-CoA. ATP + Acetyl-CoA + HCO3- <=> ADP + Orthophosphate + Malonyl-CoA (R00742, EC 6.4.1.2). Catalysed by acetyl-CoA carboxylase, biotin carboxylase subunit: accC (CCU22_01320); acetyl-CoA carboxylase carboxyl transferase subunit alpha: CCU22_02305; acetyl-CoA carboxylase carboxyl transferase subunit beta: CCU22_02540; acetyl-CoA carboxylase biotin carboxyl carrier protein: accB (CCU22_01315).
2) Malonyl-CoA => Malonyl-[acyl-carrier protein]. Malonyl-CoA + Acyl-carrier protein <=> CoA + Malonyl-[acyl-carrier protein] (R01626, EC 2.3.1.39). Catalysed by [acyl-carrier-protein] S-malonyltransferase: CCU22_00295.
3) From the substrate of step 1: Acetyl-CoA => Acetyl-[acyl-carrier protein]. Reaction R01624. No gene is listed for this step.
4) Acetyl-[acyl-carrier protein] + Malonyl-[acyl-carrier protein] => Acetoacetyl-[acp]. Reaction R04355 (fabF, CCU22_01555), as in step 1 of module M00083.
Alternative to steps 3-4: Acetyl-CoA + Malonyl-[acyl-carrier protein] => Acetoacetyl-[acp]. Acetyl-CoA + Malonyl-[acyl-carrier protein] <=> Acetoacetyl-[acp] + CoA + CO2 (R10707, EC 2.3.1.180). Catalysed by 3-oxoacyl-[acyl-carrier-protein] synthase III: CCU22_00300.

[Further reactions]
Hexadecanoyl-[acp] => 3-Oxostearoyl-[acp]. Hexadecanoyl-[acp] + Malonyl-[acyl-carrier protein] <=> 3-Oxostearoyl-[acp] + Acyl-carrier protein + CO2 (R07762, EC 2.3.1.179). Catalysed by 3-oxoacyl-[acyl-carrier-protein] synthase II: fabF, CCU22_01555.
3-Oxostearoyl-[acp] => (3R)-3-Hydroxyoctadecanoyl-[acyl-carrier protein]. 3-Oxostearoyl-[acp] + NADPH + H+ <=> (3R)-3-Hydroxyoctadecanoyl-[acyl-carrier protein] + NADP+ (R07763, EC 1.1.1.100). Catalysed by 3-oxoacyl-[acyl-carrier protein] reductase: fabG.
(3R)-3-Hydroxyoctadecanoyl-[acyl-carrier protein] => (2E)-Octadecenoyl-[acp]. (3R)-3-Hydroxyoctadecanoyl-[acyl-carrier protein] <=> (2E)-Octadecenoyl-[acp] + H2O (R07764, EC 2.3.1.-, 4.2.1.-). Catalysed by 3-hydroxyacyl-[acyl-carrier-protein] dehydratase: fabZ.
(2E)-Octadecenoyl-[acp] => Octadecanoyl-[acyl-carrier protein]. (2E)-Octadecenoyl-[acp] + NADH + H+ <=> Octadecanoyl-[acyl-carrier protein] + NAD+ (R07765, EC 1.3.1.9). Catalysed by enoyl-[acyl-carrier protein] reductase I: CCU22_01255.
Links Stearoyl-CoA and Oleoyl-CoA. Stearoyl-CoA + 2 Ferrocytochrome b5 + Oxygen + 2 H+ <=> Oleoyl-CoA + 2 Ferricytochrome b5 + 2 H2O (R02222, EC 1.14.19.1). Catalysed by stearoyl-CoA desaturase (Delta-9 desaturase): CCU22_00975.

[Modules complete in this genome]
Fatty acid biosynthesis, initiation (M00082)
Fatty acid biosynthesis, elongation (M00083)
